Cell wall biosynthesis in Clostridium botulinum A str. ATCC 3502
Subsystem of AGORA 1.03 Clostridium botulinum A str. ATCC 3502, a genome-scale metabolic model of Clostridium botulinum A str. ATCC 3502. It holds 68 reactions and 25 genes.

- CMP + 2 H+ + Plasmenylethanolamine <=> 1-Alkenyl-2-acylglycerol + CDP-ethanolamine(1-) in the cytosol. R07384, encoded by g.1398.peg.3628 or g.1398.peg.807.
- N-Acetyl-beta-D-mannosaminyl-1,4-N-acetyl-D- glucosaminyldiphosphoundecaprenol + 45 CDPglycerol <=> 45 CMP + 45 H+ + Prenol-45n teichoic acid in the cytosol. CDP-glycerol polyglycerophosphate glycerophosphotransferase, encoded by unknown gene.
- 45 D-alanine + 45 ATP + Prenol-45n teichoic acid => 45 AMP + 45 H2O + 45 Diphosphate + Prenol-45n teichoic acid-alanine substituted in the cytosol. D-alanine-polyphosphoribitol ligase, encoded by unknown gene.
- Peptidoglycan polymer (n-1 subunits) + Prenol-45n teichoic acid-alanine substituted <=> glycerol teichoic acid (n=45), linked, D-ala substituted + Undecaprenyl phosphate in the cytosol. Teichoic acid D-alanine substituted export, encoded by unknown gene.
- UDP-N-acetyl-alpha-D-glucosamine(2-) + Undecaprenyl phosphate => UMP + Undecaprenyl diphospho N-acetyl-glucosamine in the cytosol. UDP-N-acetylglucosamine:undecaprenylphosphate N-acetylglucosamine -1-phosphate transferase, encoded by g.1398.peg.459.
- H2O + 30 UDP-N-acetyl-D-galactosamine(2-) + 30 UDPglucose <=> minor teichoic acid (acetylgalactosamine glucose phosphate, n=30) + 30 UDP + 30 UMP in the cytosol. Minor teichoic acid synthesis (n=30), encoded by unknown gene.
- UDP-N-acetylmuramoyl-L-alanyl-gamma-D-glutamyl-L-lysyl-D-alanyl-D-alanine + Undecaprenyl phosphate => Undecaprenyl-diphospho-N-acetylmuramoyl-L-alanyl-gamma-D-glutamyl-L-lysyl-D-alanyl-D-alanine + UMP in the cytosol. phospho-N-acetylmuramoyl-pentapeptide-transferase (gamma-glutamate) (EC 2.7.8.13), encoded by g.1398.peg.807 or g.1398.peg.3628.
- Undecaprenyl-diphospho-N-acetylmuramoyl-L-alanyl-gamma-D-glutamyl-L-lysyl-D-alanyl-D-alanine + UDP-N-acetyl-alpha-D-glucosamine(2-) => H+ + Undecaprenyl-diphospho-N-acetylmuramoyl-(N-acetylglucosamine)-L-alanyl-gamma-D-glutamyl-L-lysyl-D-alanyl-D-alanine + UDP in the cytosol. UDP-N-acetylglucosamine-N-acetylmuramyl-(pentapeptide)pyrophosphoryl-undecaprenol N-acetylglucosamine transferase (EC 2.4.1.227), encoded by g.1398.peg.1397.
- Undecaprenyl phosphate + UDP-N-acetylmuramoyl-L-alanyl-D-glutamyl-meso-2,6-diaminopimeloyl-D-alanyl-D-alanine => Undecaprenyl-diphospho-N-acetylmuramoyl-L-alanyl-D-glutamyl-meso-2,6-diaminopimeloyl-D-alanyl-D-alanine + UMP in the cytosol. phospho-N-acetylmuramoyl-pentapeptide-transferase (meso-2,6-diaminopimelate) (EC 2.7.8.13), encoded by g.1398.peg.807 or g.1398.peg.3628.
- UDP-N-acetyl-alpha-D-glucosamine(2-) + Undecaprenyl-diphospho-N-acetylmuramoyl-L-alanyl-D-glutamyl-meso-2,6-diaminopimeloyl-D-alanyl-D-alanine => H+ + Undecaprenyl-diphospho-N-acetylmuramoyl-(N-acetylglucosamine)-L-ala-D-glu-meso-2,6-diaminopimeloyl-D-ala-D-ala + UDP in the cytosol. UDP-N-acetylglucosamine-N-acetylmuramyl-(pentapeptide)pyrophosphoryl-undecaprenol N-acetylglucosamine transferase (EC 2.4.1.227), encoded by g.1398.peg.1397.
- Peptidoglycan polymer (n-1 subunits) + H+ + Undecaprenyl-diphospho-N-acetylmuramoyl-(N-acetylglucosamine)-L-ala-D-glu-meso-2,6-diaminopimeloyl-D-ala-D-ala => Peptidoglycan polymer (n subunits) + CO2 + Undecaprenyl diphosphate in the cytosol. Peptidoglycan subunit synthesis, encoded by g.1398.peg.2842 or g.1398.peg.1681.
- H2O + Undecaprenyl diphosphate => H+ + phosphate + Undecaprenyl phosphate in the cytosol. undecaprenyl-diphosphatase, encoded by g.1398.peg.2892 or g.1398.peg.2535.
- Peptidoglycan polymer (n-1 subunits) + Prenol-45n teichoic acid-glucose substituted <=> glycerol teichoic acid (n=45), linked, glucose substituted + Undecaprenyl phosphate in the cytosol. Teichoic acid glucose substituted export, encoded by unknown gene.
- Peptidoglycan polymer (n-1 subunits) + Prenol-45n teichoic acid <=> glycerol teichoic acid (n=45), linked, unsubstituted + Undecaprenyl phosphate in the cytosol. Teichoic acid unsubstituted export, encoded by unknown gene.
- Prenol-45n teichoic acid + 45 UDPglucose <=> 45 H+ + Prenol-45n teichoic acid-glucose substituted + 45 UDP in the cytosol. Polyglycerol-phosphate alpha-glucosyltransferase, encoded by g.1398.peg.2181.
- Ethanolamine => acetaldehyde + Ammonium in the cytosol. Ethanolamine ammonia-lyase (EC 4.3.1.7), encoded by g.1398.peg.1352.
- Ethanolamine + phosphate => (2-Aminoethyl)phosphonate + Hydrogen peroxide in the cytosol. Ethanolamine phosphorylase, encoded by g.1398.peg.3078.
- Acetyl-CoA + D-Glucosamine 1-phosphate => N-Acetyl-D-glucosamine 1-phosphate + CoA + H+ in the cytosol. glucosamine-1-phosphate N-acetyltransferase (EC 2.3.1.157, 2.3.1.4), encoded by g.1398.peg.2780 and g.1398.peg.2780.
- Glycerol 3-phosphate + fa6coa,Iso-C16:0 CoA Isohexadecanoyl-CoA <=> 1-hexadecanoyl-sn-glycerol 3-phosphate + CoA in the cytosol. Hexadecanoyl(palmitoyl)-glycerol-3-phosphate O-acyltransferase, encoded by g.1398.peg.1871 and g.1398.peg.1955.
- 1,2-Diisoheptadecanoyl-sn-glycerol + UDPglucose <=> H+ + Monoglucosyl-1,2 diisoheptadecanoylglycerol + UDP in the cytosol. isoheptadecanoyl-UDP-glucosyltransferase (monoglucosyl), encoded by g.1398.peg.594.
- Monoglucosyl-1,2 diisoheptadecanoylglycerol + UDPglucose <=> Diglucosyl-1,2 diisoheptadecanoylglycerol + H+ + UDP in the cytosol. isoheptadecanoyl-UDP-glucosyltransferase (diglucosyl), encoded by g.1398.peg.594.
- 24 CDPglycerol + Diglucosyl-1,2 diisoheptadecanoylglycerol <=> 24 CMP + 24 H+ + Isoheptadecanoyllipoteichoic acid (n=24), linked, unsubstituted in the cytosol. isoheptadecanoyl-lipoteichoic acid synthesis (n=24), linked, unsubstituted, encoded by unknown gene.
- Isoheptadecanoyllipoteichoic acid (n=24), linked, unsubstituted + 24 UDPglucose <=> 24 H+ + Isoheptadecanoyllipoteichoic acid (n=24), linked, glucose substituted + 24 UDP in the cytosol. Isoheptadecanoyl-lipoteichoic acid synthesis n=24 linked glucose substituted, encoded by g.1398.peg.2181.
- 24 D-alanine + 24 ATP + Isoheptadecanoyllipoteichoic acid (n=24), linked, unsubstituted => 24 AMP + 24 H2O + Isoheptadecanoyllipoteichoic acid (n=24), linked, D-alanine substituted + 24 Diphosphate in the cytosol. Isoheptadecanoyl-lipoteichoic acid synthesis n=24 unlinked D-alanine substituted, encoded by unknown gene.
- Isoheptadecanoyllipoteichoic acid (n=24), linked, unsubstituted + 24 UDP-N-acetyl-alpha-D-glucosamine(2-) <=> 24 H+ + Isoheptadecanoyllipoteichoic acid (n=24), linked, N-acetyl-D-glucosamine + 24 UDP in the cytosol. isoheptadecanoyl-lipoteichoic acid synthesis (n=24), linked, N-acetylglucosamine substituted, encoded by g.1398.peg.459.
- 1,2-Diisopentadecanoyl-sn-glycerol + UDPglucose <=> H+ + Monoglucosyl-1,2 diisopentadecanoylglycerol + UDP in the cytosol. isopentadecanoyl-UDP-glucosyltransferase (monoglucosyl), encoded by g.1398.peg.594.
- Monoglucosyl-1,2 diisopentadecanoylglycerol + UDPglucose <=> Diglucosyl-1,2 diisopentadecanoylglycerol + H+ + UDP in the cytosol. isopentadecanoyl-UDP-glucosyltransferase (diglucosyl), encoded by g.1398.peg.594.
- 1,2-Diisotetradecanoyl-sn-glycerol + UDPglucose <=> H+ + Monoglucosyl-1,2 diisotetradecanoylglycerol + UDP in the cytosol. isotetradecanoyl-UDP-glucosyltransferase (monoglucosyl), encoded by g.1398.peg.594.
- Monoglucosyl-1,2 diisotetradecanoylglycerol + UDPglucose <=> Diglucosyl-1,2 diisotetradecanoylglycerol + H+ + UDP in the cytosol. isotetradecanoyl-UDP-glucosyltransferase (diglucosyl), encoded by g.1398.peg.594.
- 1,2-Diisohexadecanoyl-sn-glycerol + UDPglucose <=> H+ + Monoglucosyl-1,2 diisohexadecanoylglycerol + UDP in the cytosol. isohexadecanoyl-UDP-glucosyltransferase (monoglucosyl), encoded by g.1398.peg.594.
- Monoglucosyl-1,2 diisohexadecanoylglycerol + UDPglucose <=> Diglucosyl-1,2 diisohexadecanoylglycerol + H+ + UDP in the cytosol. isohexadecanoyl-UDP-glucosyltransferase (diglucosyl), encoded by g.1398.peg.594.
- 1,2-Diacyl-sn-glycerol (ditetradecanoyl, n-C14:0) + UDPglucose <=> H+ + Monoglucosyl-1,2 dimyristoylglycerol + UDP in the cytosol. Myristoyl-UDP-glucosyltransferase monoglucosyl, encoded by g.1398.peg.594.
- Monoglucosyl-1,2 dimyristoylglycerol + UDPglucose <=> Diglucosyl-1,2 dimyristoylglycerol + H+ + UDP in the cytosol. Myristoyl-UDP-glucosyltransferase diglucosyl, encoded by g.1398.peg.594.
- D-Glucosamine 1-phosphate <=> D-Glucosamine 6-phosphate in the cytosol. phosphoglucosamine mutase (EC 5.4.2.10), encoded by g.1398.peg.2719.
- 1,2-Diacyl-sn-glycerol (dihexadecanoyl, n-C16:0) + UDPglucose <=> H+ + Monoglucosyl-1,2 dipalmitoylglycerol + UDP in the cytosol. Palmitoyl-UDP-glucosyltransferase monoglucosyl, encoded by g.1398.peg.594.
- Monoglucosyl-1,2 dipalmitoylglycerol + UDPglucose <=> Diglucosyl-1,2 dipalmitoylglycerol + H+ + UDP in the cytosol. Palmitoyl-UDP-glucosyltransferase diglucosyl, encoded by g.1398.peg.594.
- Glycerol 3-phosphate + Stearoyl-CoA (n-C18:0CoA) => 1-octadecanoyl-sn-glycerol 3-phosphate + CoA in the cytosol. Stearoyl-glycerol-3-phosphate O-acyltransferase, encoded by g.1398.peg.1955 and g.1398.peg.1871.
- 1,2-Diacyl-sn-glycerol (dioctadecanoyl, n-C18:0) + UDPglucose => H+ + Monoglucosyl-1,2 distearoylglycerol + UDP in the cytosol. Stearoyl-UDP-glucosyltransferase monoglucosyl, encoded by g.1398.peg.594.
- Monoglucosyl-1,2 distearoylglycerol + UDPglucose => Diglucosyl-1,2 distearoylglycerol + H+ + UDP in the cytosol. Stearoyl-UDP-glucosyltransferase diglucosyl, encoded by g.1398.peg.594.
- 24 CDPglycerol + Diglucosyl-1,2 distearoylglycerol <=> 24 CMP + 24 H+ + Stearoyllipoteichoic acid (n=24), linked, unsubstituted in the cytosol. stearoyl-lipoteichoic acid synthesis (n=24), linked, unsubstituted, encoded by unknown gene.
- Stearoyllipoteichoic acid (n=24), linked, unsubstituted + 24 UDPglucose <=> 24 H+ + Stearoyllipoteichoic acid (n=24), linked, glucose substituted + 24 UDP in the cytosol. Stearoyl-lipoteichoic acsd synthesis n=24 linked glucose substituted, encoded by g.1398.peg.2181.
- 24 D-alanine + 24 ATP + Stearoyllipoteichoic acid (n=24), linked, unsubstituted => 24 AMP + 24 H2O + 24 Diphosphate + Stearoyllipoteichoic acid (n=24), linked, D-alanine substituted in the cytosol. Stearoyl-lipoteichoic acid synthesis n=24 unlinked D-alanine substituted, encoded by unknown gene.
- Stearoyllipoteichoic acid (n=24), linked, unsubstituted + 24 UDP-N-acetyl-alpha-D-glucosamine(2-) <=> 24 H+ + Stearoyllipoteichoic acid (n=24), linked, N-acetyl-D-glucosamine + 24 UDP in the cytosol. stearoyl-lipoteichoic acid synthesis (n=24), linked, N-acetylglucosamine substituted, encoded by g.1398.peg.459.
- Glycerol 3-phosphate + Tetradecanoyl-CoA (n-C14:0CoA) <=> 1-tetradecanoyl-sn-glycerol 3-phosphate + CoA in the cytosol. Tetradecanoyl-CoA(myristoyl)-glycerol-3-phosphate O-acyltransferase, encoded by g.1398.peg.1955 and g.1398.peg.1871.
- dTDP-4-dehydro-6-deoxy-alpha-D-glucose(2-) => dTDP-4-dehydro-6-deoxy-L-mannose(2-) in the cytosol. DTDP-4-Dehydrorhamnose 3, 5-Epimerase (EC 5.1.3.13), encoded by g.1398.peg.1107.
- 24 CDPglycerol + Diglucosyl-1,2 dianteisoheptadecanoylglycerol <=> Anteisoheptadecanoyllipoteichoic acid (n=24), linked, unsubstituted + 24 CMP + 24 H+ in the cytosol. anteisoheptadecanoyl-lipoteichoic acid synthesis (n=24), linked, unsubstituted, encoded by unknown gene.
- Anteisoheptadecanoyllipoteichoic acid (n=24), linked, unsubstituted + 24 UDPglucose <=> Anteisoheptadecanoyllipoteichoic acid (n=24), linked, glucose substituted + 24 H+ + 24 UDP in the cytosol. Anteisoheptadecanoyl-lipoteichoic acid synthesis n=24 linked glucose substituted, encoded by g.1398.peg.2181.
- Anteisoheptadecanoyllipoteichoic acid (n=24), linked, unsubstituted + 24 D-alanine + 24 ATP => Anteisoheptadecanoyllipoteichoic acid (n=24), linked, D-alanine substituted + 24 AMP + 24 H2O + 24 Diphosphate in the cytosol. Anteisoheptadecanoyl-lipoteichoic acid synthesis n=24 unlinked D-alanine substituted, encoded by unknown gene.
- Anteisoheptadecanoyllipoteichoic acid (n=24), linked, unsubstituted + 24 UDP-N-acetyl-alpha-D-glucosamine(2-) <=> Anteisoheptadecanoyllipoteichoic acid (n=24), linked, N-acetyl-D-glucosamine + 24 H+ + 24 UDP in the cytosol. anteisoheptadecanoyl-lipoteichoic acid synthesis (n=24), linked, N-acetylglucosamine substituted, encoded by g.1398.peg.459.
- Myristoyllipoteichoic acid (n=24), linked, unsubstituted + 24 UDPglucose <=> 24 H+ + Myristoyllipoteichoic acid (n=24), linked, glucose substituted + 24 UDP in the cytosol. Myristoyl-lipoteichoic acid synthesis n=24 linked glucose substituted, encoded by g.1398.peg.2181.
- Palmitoyllipoteichoic acid (n=24), linked, unsubstituted + 24 UDPglucose <=> 24 H+ + Palmitoyllipoteichoic acid (n=24), linked, glucose substituted + 24 UDP in the cytosol. Palmitoyl-lipoteichoic acid synthesis n=24 linked glucose substituted, encoded by g.1398.peg.2181.
- Anteisopentadecanoyllipoteichoic acid (n=24), linked, unsubstituted + 24 UDPglucose <=> Anteisopentadecanoyllipoteichoic acid (n=24), linked, glucose substituted + 24 H+ + 24 UDP in the cytosol. Anteisopentadecanoyl-lipoteichoic acid synthesis n=24 linked glucose substituted, encoded by g.1398.peg.2181.
- Isotetradecanoyllipoteichoic acid (n=24), linked, unsubstituted + 24 UDPglucose <=> 24 H+ + Isotetradecanoyllipoteichoic acid (n=24), linked, glucose substituted + 24 UDP in the cytosol. Isotetradecanoyl-lipoteichoic acid synthesis n=24 linked glucose substituted, encoded by g.1398.peg.2181.
- Isopentadecanoyllipoteichoic acid (n=24), linked, unsubstituted + 24 UDPglucose <=> 24 H+ + Isopentadecanoyllipoteichoic acid (n=24), linked, glucose substituted + 24 UDP in the cytosol. Isopentadecanoyl-lipoteichoic acid synthesis n=24 linked glucose substituted, encoded by g.1398.peg.2181.
- Isohexadecanoyllipoteichoic acid (n=24), linked, unsubstituted + 24 UDPglucose <=> 24 H+ + Isohexadecanoyllipoteichoic acid (n=24), linked, glucose substituted + 24 UDP in the cytosol. Isohexadecanoyl-lipoteichoic acid synthesis n=24 linked glucose substituted, encoded by g.1398.peg.2181.
- Myristoyllipoteichoic acid (n=24), linked, unsubstituted + 24 UDP-N-acetyl-alpha-D-glucosamine(2-) <=> 24 H+ + Myristoyllipoteichoic acid (n=24), linked, N-acetyl-D-glucosamine + 24 UDP in the cytosol. myristoyl-lipoteichoic acid synthesis (n=24), linked, N-acetylglucosamine substituted, encoded by g.1398.peg.459.
- Palmitoyllipoteichoic acid (n=24), linked, unsubstituted + 24 UDP-N-acetyl-alpha-D-glucosamine(2-) <=> 24 H+ + Palmitoyllipoteichoic acid (n=24), linked, N-acetyl-D-glucosamine + 24 UDP in the cytosol. palmitoyl-lipoteichoic acid synthesis (n=24), linked, N-acetylglucosamine substituted, encoded by g.1398.peg.459.
- Anteisopentadecanoyllipoteichoic acid (n=24), linked, unsubstituted + 24 UDP-N-acetyl-alpha-D-glucosamine(2-) <=> Anteisopentadecanoyllipoteichoic acid (n=24), linked, N-acetyl-D-glucosamine + 24 H+ + 24 UDP in the cytosol. anteisopentadecanoyl-lipoteichoic acid synthesis (n=24), linked, N-acetylglucosamine substituted, encoded by g.1398.peg.459.
- Isotetradecanoyllipoteichoic acid (n=24), linked, unsubstituted + 24 UDP-N-acetyl-alpha-D-glucosamine(2-) <=> 24 H+ + Isotetradecanoyllipoteichoic acid (n=24), linked, N-acetyl-D-glucosamine + 24 UDP in the cytosol. isotetradecanoyl-lipoteichoic acid synthesis (n=24), linked, N-acetylglucosamine substituted, encoded by g.1398.peg.459.
- Isopentadecanoyllipoteichoic acid (n=24), linked, unsubstituted + 24 UDP-N-acetyl-alpha-D-glucosamine(2-) <=> 24 H+ + Isopentadecanoyllipoteichoic acid (n=24), linked, N-acetyl-D-glucosamine + 24 UDP in the cytosol. isopentadecanoyl-lipoteichoic acid synthesis (n=24), linked, N-acetylglucosamine substituted, encoded by g.1398.peg.459.
- Isohexadecanoyllipoteichoic acid (n=24), linked, unsubstituted + 24 UDP-N-acetyl-alpha-D-glucosamine(2-) <=> 24 H+ + Isohexadecanoyllipoteichoic acid (n=24), linked, N-acetyl-D-glucosamine + 24 UDP in the cytosol. isohexadecanoyl-lipoteichoic acid synthesis (n=24), linked, N-acetylglucosamine substituted, encoded by g.1398.peg.459.
- H+ + NADPH + UDP-N-acetyl-3-O-(1-carboxyvinyl)-D-glucosamine => NADP+ + UDP-N-acetylmuramate in the cytosol. UDP-N-acetylenolpyruvoylglucosamine reductase (EC 1.3.1.98), encoded by g.1398.peg.2476.
- L-alanine + ATP + UDP-N-acetylmuramate => ADP + H+ + phosphate + UDP-N-acetylmuramoyl-L-alanine in the cytosol. UDP-N-acetylmuramoyl-L-alanine synthetase (EC 6.3.2.8), encoded by g.1398.peg.2250 or g.1398.peg.2197.
- ATP + D-Glutamate + UDP-N-acetylmuramoyl-L-alanine => ADP + H+ + phosphate + UDP-N-acetylmuramoyl-L-alanyl-D-glutamate in the cytosol. UDP-N-acetylmuramoyl-L-alanyl-D-glutamate synthetase (EC 6.3.2.9), encoded by g.1398.peg.2416.
- meso-2,6-Diaminoheptanedioate + ATP + UDP-N-acetylmuramoyl-L-alanyl-D-glutamate => ADP + H+ + phosphate + UDP-N-acetylmuramoyl-L-alanyl-D-gamma-glutamyl-meso-2,6-diaminopimelate in the cytosol. UDP-N-acetylmuramoyl-L-alanyl-D-glutamyl-meso-2,6-diaminopimelate synthetase (EC 6.3.2.13), encoded by g.1398.peg.94.
- D-Alanyl-D-alanine + ATP + UDP-N-acetylmuramoyl-L-alanyl-D-gamma-glutamyl-meso-2,6-diaminopimelate => ADP + H+ + phosphate + UDP-N-acetylmuramoyl-L-alanyl-D-glutamyl-meso-2,6-diaminopimeloyl-D-alanyl-D-alanine in the cytosol. UDP-N-acetylmuramoyl-L-alanyl-D-glutamyl-meso-2,6-diaminopimeloyl-D-alanyl-D-alanine synthetase (EC 6.3.2.10), encoded by unknown gene.
- Farnesyl diphosphate + 8 Isopentenyl diphosphate => 8 Diphosphate + Undecaprenyl diphosphate in the cytosol. Undecaprenyl diphosphate synthase (EC 2.5.1, 2.5.1.31, 2.5.1.), encoded by g.1398.peg.109 or g.1398.peg.1452.
- 2-Octaprenyl-6-methoxy-1,4-benzoquinone + S-Adenosyl-L-methionine => 2-Octaprenyl-3-methyl-6-methoxy-1,4-benzoquinone + S-Adenosyl-L-homocysteine + H+ in the cytosol. URFGTT (EC 2.1.1.163, 2.1.1.201), encoded by g.1398.peg.3148.